One subsystem of Path2Models BMID000000140608, a genome-scale metabolic model of Streptococcus pyogenes serotype M4 (strain MGAS10750): 1 reaction and 1 gene.
The model assigns no subsystems; reactions are grouped by the KEGG pathway of their KEGG reaction, so a group may be only a fragment of its pathway. Arrows are two-way because the pipeline did not curate directions.

1. R05599, EC 4.2.1.-
   H2O + (E)-2-benzylidenesuccinyl-CoA(5-) <-> 2-carboxymethyl-3-hydroxyphenylpropionyl-CoA  (intracellular)
   Genes: MetaCyc_GI3S_1624_MONOMER
   KEGG R05599

Subsystem: Toluene degradation